Cardiolipin Biosynthesis CL(18:2(9Z,12Z)/14:0/18:1(9Z)/22:5(4Z,7Z,10Z,13Z,16Z)) (SMP0216693)

Organism: Homo sapiens
Category: Metabolite Pathway / Metabolic

Description:
Cardiolipin (CL) is an important component of the inner mitochondrial membrane where it constitutes about 20% of the total lipid composition. It is essential for the optimal function of numerous enzymes that are involved in mitochondrial energy metabolism (Wikipedia). Cardiolipin biosynthesis occurs mainly in the mitochondria, but there also exists an alternative synthesis route for CDP-diacylglycerol that takes place in the endoplasmic reticulum. This second route may supplement this pathway. All membrane-localized enzymes are coloured dark green in the image. First, dihydroxyacetone phosphate (or glycerone phosphate) from glycolysis is used by the cytosolic enzyme glycerol-3-phosphate dehydrogenase [NAD(+)] to synthesize sn-glycerol 3-phosphate. Second, the mitochondrial outer membrane enzyme glycerol-3-phosphate acyltransferase esterifies an acyl-group to the sn-1 position of sn-glycerol 3-phosphate to form 1-acyl-sn-glycerol 3-phosphate (lysophosphatidic acid or LPA). Third, the enzyme 1-acyl-sn-glycerol-3-phosphate acyltransferase converts LPA into phosphatidic acid (PA or 1,2-diacyl-sn-glycerol 3-phosphate) by esterifying an acyl-group to the sn-2 position of the glycerol backbone. PA is then transferred to the inner mitochondrial membrane to continue cardiolipin synthesis. Fourth, magnesium-dependent phosphatidate cytidylyltransferase catalyzes the conversion of PA into CDP-diacylglycerol. Fifth, CDP-diacylglycerol--glycerol-3-phosphate 3-phosphatidyltransferase synthesizes phosphatidylglycerophosphate (PGP). Sixth, phosphatidylglycerophosphatase and protein-tyrosine phosphatase dephosphorylates PGP to form phosphatidylglycerol (PG). Last, cardiolipin synthase catalyzes the synthesis of cardiolipin by transferring a phosphatidyl group from a second CDP-diacylglycerol to PG. It requires a divalent metal cation cofactor.

References:
PMID 16678169, PMID 21173190, PMID 22409430, PMID 18238778, PMID 16460752, PMID 24549054, PMID 7772607, PMID 14702039, PMID 17974005